Alanine, aspartate and glutamate metabolism in Pantoea sp. PSNIH2
Subsystem of KBase model GCF_000784965.1, a genome-scale metabolic model of Pantoea sp. PSNIH2. It holds 16 reactions and 24 genes.
The model file names no subsystems; reactions are grouped by the subsystem or pathway that their identifiers have in BiGG, VMH, KEGG or MetaCyc, so a group may be only a fragment of its pathway.

1. L-Aspartic acid:oxygen oxidoreductase (deaminating) (rxn00262_c0), EC 1.4.3.16, 1.4.3.2
   H2O + O2 + L-Aspartate → NH3 + H2O2 + Oxaloacetate  (cytosol)
   Genes: PSNIH2_RS02995

2. L-Aspartate:2-oxoglutarate aminotransferase (rxn00260_c0), EC 2.6.1.1
   2-Oxoglutarate + L-Aspartate ⇌ L-Glutamate + Oxaloacetate  (cytosol)
   Genes: PSNIH2_RS06050 and PSNIH2_RS18115 and PSNIH2_RS04080 and PSNIH2_RS01350 and PSNIH2_RS10945 and PSNIH2_RS07990

3. L-glutamine:D-fructose-6-phosphate isomerase (deaminating) (rxn00555_c0), EC 2.6.1.16
   L-Glutamine + D-fructose-6-phosphate ⇌ L-Glutamate + D-Glucosamine phosphate  (cytosol)
   Genes: PSNIH2_RS15250 and PSNIH2_RS17475

4. (S)-1-pyrroline-5-carboxylate:NAD+ oxidoreductase (rxn00503_c0), EC 1.5.1.12
   2 H2O + NAD + 1-Pyrroline-5-carboxylate ⇌ NADH + L-Glutamate + H+  (cytosol)
   Genes: PSNIH2_RS05995

5. L-Glutamate:NAD+ oxidoreductase (deaminating) (rxn00182_c0), EC 1.4.1.2, 1.4.1.3, 1.4.1.4
   H2O + NAD + L-Glutamate ⇌ NADH + NH3 + 2-Oxoglutarate + H+  (cytosol)
   Genes: PSNIH2_RS09650

6. 4-Aminobutanoate:2-oxoglutarate aminotransferase (rxn01204_c0), EC 2.6.1.19
   2-Oxoglutarate + GABA ⇌ L-Glutamate + 4-Oxobutanoate  (cytosol)
   Genes: PSNIH2_RS05255

7. L-Glutamate:ammonia ligase (ADP-forming) (rxn00187_c0), EC 6.3.1.2
   ATP + NH3 + L-Glutamate → ADP + Phosphate + L-Glutamine + H+  (cytosol)
   Genes: PSNIH2_RS17240

8. L-aspartate:L-glutamine amido-ligase (AMP-forming) (rxn00416_c0), EC 6.3.5.4
   H2O + ATP + L-Aspartate + L-Glutamine → PPi + AMP + L-Glutamate + 2 H+ + L-Asparagine  (cytosol)
   Genes: PSNIH2_RS12165

9. L-Glutamate:NADP+ oxidoreductase (deaminating) (rxn00184_c0), EC 1.4.1.3, 1.4.1.4
   H2O + NADP + L-Glutamate ⇌ NADPH + NH3 + 2-Oxoglutarate + H+  (cytosol)
   Genes: PSNIH2_RS09650

10. L-Glutamate:NADP+ oxidoreductase (transaminating) (rxn00085_c0), EC 1.4.1.13
   NADP + 2 L-Glutamate ⇌ NADPH + 2-Oxoglutarate + L-Glutamine + H+  (cytosol)
   Genes: PSNIH2_RS16030 and PSNIH2_RS16035

11. L-Glutamine amidohydrolase (rxn00189_c0), EC 3.5.1.2, 3.5.1.38, 6.3.5.4
   H2O + L-Glutamine → NH3 + L-Glutamate  (cytosol)
   Genes: PSNIH2_RS08365

12. Succinate-semialdehyde:NAD+ oxidoreductase (rxn00508_c0), EC 1.2.1.16, 1.2.1.24
   H2O + NAD + 4-Oxobutanoate → NADH + Succinate + 2 H+  (cytosol)
   Genes: PSNIH2_RS10755 and PSNIH2_RS13060 and PSNIH2_RS21535

13. L-Alanine:glyoxylate aminotransferase (rxn00272_c0), EC 2.6.1.44
   L-Alanine + Glyoxalate ⇌ Pyruvate + Glycine  (cytosol)
   Genes: PSNIH2_RS13735

14. L-Citrulline:L-aspartate ligase (AMP-forming) (rxn01434_c0), EC 6.3.4.5
   ATP + L-Aspartate + Citrulline ⇌ PPi + AMP + 2 H+ + L-Argininosuccinate  (cytosol)
   Genes: PSNIH2_RS16790

15. 2-(Nomega-L-arginino)succinate arginine-lyase (fumarate-forming) (rxn00802_c0), EC 4.3.2.1
   L-Argininosuccinate ⇌ L-Arginine + Fumarate  (cytosol)
   Genes: PSNIH2_RS16785

16. L-Aspartate ammonia-lyase (rxn00347_c0), EC 3.5.1.38, 4.3.1.1
   L-Aspartate ⇌ NH3 + Fumarate  (cytosol)
   Genes: PSNIH2_RS00365

Genes: PSNIH2_RS02995, PSNIH2_RS12165, PSNIH2_RS16785, PSNIH2_RS13735, PSNIH2_RS15250, PSNIH2_RS17475, PSNIH2_RS05995, PSNIH2_RS09650, PSNIH2_RS05255, PSNIH2_RS10755, PSNIH2_RS13060, PSNIH2_RS21535, PSNIH2_RS17240, PSNIH2_RS08365, PSNIH2_RS06050, PSNIH2_RS18115, PSNIH2_RS04080, PSNIH2_RS01350, PSNIH2_RS10945, PSNIH2_RS07990, PSNIH2_RS16790, PSNIH2_RS16030, PSNIH2_RS16035, PSNIH2_RS00365